Carbon metabolism - Synechococcus sp. KORDI-49
KEGG pathway synr01200
Organism: Synechococcus sp. KORDI-49 (Prokaryotes > Bacteria > Cyanobacteriota > Synechococcus)
Projected from a reference pathway through KEGG orthologs, so not all of it need apply to this organism.
Class: Pathway map

Carbon metabolism is the most basic aspect of life. This map presents an overall view of central carbon metabolism, where the number of carbons is shown for each compound denoted by a circle, excluding a cofactor (CoA, CoM, THF, or THMPT) that is replaced by an asterisk. The map contains carbon utilization pathways of glycolysis (map00010), pentose phosphate pathway (map00030), and citrate cycle (map00020), and six known carbon fixation pathways (map00710 and map00720) as well as some pathways of methane metabolism (map00680). The six carbon fixation pathways are: (1) reductive pentose phosphate cycle (Calvin cycle) in plants and cyanobacteria that perform oxygenic photosynthesis, (2) reductive citrate cycle in photosynthetic green sulfur bacteria and some chemolithoautotrophs, (3) 3-hydroxypropionate bi-cycle in photosynthetic green nonsulfur bacteria, two variants of 4-hydroxybutyrate pathways in Crenarchaeota called (4) hydroxypropionate-hydroxybutyrate cycle and (5) dicarboxylate-hydroxybutyrate cycle, and (6) reductive acetyl-CoA pathway in methanogenic bacteria.

Reductive pentose phosphate cycle (Calvin cycle) (module M00165, complete in this genome):
Step 1: CO2 + D-Ribulose 1,5-bisphosphate => 3-Phospho-D-glycerate. D-Ribulose 1,5-bisphosphate + CO2 + H2O <=> 2 3-Phospho-D-glycerate (R00024, EC 4.1.1.39). Catalysed by ribulose-bisphosphate carboxylase large chain: rbcL (KR49_12850); ribulose-bisphosphate carboxylase small chain: KR49_12855.
Step 2: 3-Phospho-D-glycerate <=> 3-Phospho-D-glyceroyl phosphate. ATP + 3-Phospho-D-glycerate <=> ADP + 3-Phospho-D-glyceroyl phosphate (R01512, EC 2.7.2.3). Catalysed by phosphoglycerate kinase: pgk (KR49_07900).
Step 3: 3-Phospho-D-glyceroyl phosphate <=> D-Glyceraldehyde 3-phosphate. D-Glyceraldehyde 3-phosphate + Orthophosphate + NAD+ <=> 3-Phospho-D-glyceroyl phosphate + NADH + H+ (R01061, EC 1.2.1.59). Catalysed by glyceraldehyde-3-phosphate dehydrogenase (NAD(P)+) (phosphorylating): gapA (KR49_09050). Alternatively: D-Glyceraldehyde 3-phosphate + Orthophosphate + NADP+ <=> 3-Phospho-D-glyceroyl phosphate + NADPH + H+ (R01063, EC 1.2.1.59). Catalysed by glyceraldehyde-3-phosphate dehydrogenase (NAD(P)+) (phosphorylating): gapA.
Step 4: D-Glyceraldehyde 3-phosphate <=> Glycerone phosphate (R01015, EC 5.3.1.1). Catalysed by triosephosphate isomerase (TIM): KR49_04265.
Step 5: D-Glyceraldehyde 3-phosphate + Glycerone phosphate <=> D-Fructose 1,6-bisphosphate. D-Fructose 1,6-bisphosphate <=> Glycerone phosphate + D-Glyceraldehyde 3-phosphate (R01068, EC 4.1.2.13). Catalysed by fructose-bisphosphate aldolase, class II: KR49_04435.
Step 6: D-Fructose 1,6-bisphosphate => D-Fructose 6-phosphate. D-Fructose 1,6-bisphosphate + H2O <=> D-Fructose 6-phosphate + Orthophosphate (R00762, EC 3.1.3.11). Catalysed by fructose-1,6-bisphosphatase II / sedoheptulose-1,7-bisphosphatase: glpX (KR49_02735).
Step 7: D-Fructose 6-phosphate + D-Glyceraldehyde 3-phosphate <=> D-Erythrose 4-phosphate + D-Xylulose 5-phosphate (R01067, EC 2.2.1.1). Catalysed by transketolase: KR49_09635.
Step 8: D-Erythrose 4-phosphate + Glycerone phosphate => Sedoheptulose 1,7-bisphosphate. Sedoheptulose 1,7-bisphosphate <=> Glycerone phosphate + D-Erythrose 4-phosphate (R01829, EC 4.1.2.13). Catalysed by fructose-bisphosphate aldolase, class II: KR49_04435.
Step 9: From the product of step 7: D-Erythrose 4-phosphate + D-Fructose 6-phosphate <=> Sedoheptulose 7-phosphate + D-Glyceraldehyde 3-phosphate. Sedoheptulose 7-phosphate + D-Glyceraldehyde 3-phosphate <=> D-Erythrose 4-phosphate + D-Fructose 6-phosphate (R08575, EC 2.2.1.2). Catalysed by transaldolase: KR49_12640.
Step 10: From the product of step 8: Sedoheptulose 1,7-bisphosphate => Sedoheptulose 7-phosphate. Sedoheptulose 1,7-bisphosphate + H2O <=> Sedoheptulose 7-phosphate + Orthophosphate (R01845, EC 3.1.3.11, 3.1.3.37). Catalysed by fructose-1,6-bisphosphatase II / sedoheptulose-1,7-bisphosphatase: glpX.
Step 11: Sedoheptulose 7-phosphate + D-Glyceraldehyde 3-phosphate <=> D-Ribose 5-phosphate + D-Xylulose 5-phosphate (R01641, EC 2.2.1.1). Catalysed by transketolase: KR49_09635.
Step 12: D-Ribose 5-phosphate <=> D-Ribulose 5-phosphate (R01056, EC 5.3.1.6). Catalysed by ribose 5-phosphate isomerase A: KR49_05555.
Step 13: From the product of step 11: D-Xylulose 5-phosphate <=> D-Ribulose 5-phosphate. D-Ribulose 5-phosphate <=> D-Xylulose 5-phosphate (R01529, EC 5.1.3.1). Catalysed by ribulose-phosphate 3-epimerase: KR49_02740.
Step 14: D-Ribulose 5-phosphate => D-Ribulose 1,5-bisphosphate. ATP + D-Ribulose 5-phosphate <=> ADP + D-Ribulose 1,5-bisphosphate (R01523, EC 2.7.1.19). Catalysed by phosphoribulokinase: KR49_04465.

Pentose phosphate pathway (Pentose phosphate cycle) (module M00004, complete in this genome):
Step 1: beta-D-Glucose 6-phosphate => D-Glucono-1,5-lactone 6-phosphate. beta-D-Glucose 6-phosphate + NADP+ <=> D-Glucono-1,5-lactone 6-phosphate + NADPH + H+ (R02736, EC 1.1.1.363, 1.1.1.49). Catalysed by glucose-6-phosphate 1-dehydrogenase: KR49_04760. Alternatively: beta-D-Glucose 6-phosphate + NAD+ <=> D-Glucono-1,5-lactone 6-phosphate + NADH + H+ (R10907, EC 1.1.1.363). Catalysed by glucose-6-phosphate 1-dehydrogenase: KR49_04760.
Step 2: D-Glucono-1,5-lactone 6-phosphate => 6-Phospho-D-gluconate. D-Glucono-1,5-lactone 6-phosphate + H2O <=> 6-Phospho-D-gluconate (R02035, EC 3.1.1.31). Catalysed by 6-phosphogluconolactonase: KR49_02715.
Step 3: 6-Phospho-D-gluconate => D-Ribulose 5-phosphate. 6-Phospho-D-gluconate + NADP+ <=> D-Ribulose 5-phosphate + CO2 + NADPH + H+ (R01528, EC 1.1.1.44). Catalysed by 6-phosphogluconate dehydrogenase: KR49_02720. Alternatively: 6-Phospho-D-gluconate + NAD+ <=> D-Ribulose 5-phosphate + CO2 + NADH + H+ (R10221, EC 1.1.1.343). Catalysed by 6-phosphogluconate dehydrogenase: KR49_02720.
Step 4: D-Ribulose 5-phosphate <=> D-Xylulose 5-phosphate. Reaction R01529 (KR49_02740), as in step 13 of module M00165.
Step 5: From the product of step 3: D-Ribulose 5-phosphate <=> D-Ribose 5-phosphate. Reaction R01056 (KR49_05555), as in step 12 of module M00165.
Step 6: D-Ribose 5-phosphate + D-Xylulose 5-phosphate <=> Sedoheptulose 7-phosphate + D-Glyceraldehyde 3-phosphate. Reaction R01641 (KR49_09635), as in step 11 of module M00165.
Step 7: Sedoheptulose 7-phosphate + D-Glyceraldehyde 3-phosphate <=> D-Erythrose 4-phosphate + D-Fructose 6-phosphate. Reaction R08575 (KR49_12640), as in step 9 of module M00165.
Step 8: D-Erythrose 4-phosphate + D-Xylulose 5-phosphate <=> D-Fructose 6-phosphate + D-Glyceraldehyde 3-phosphate. Reaction R01067 (KR49_09635), as in step 7 of module M00165.
Step 9: D-Fructose 6-phosphate <=> alpha-D-Glucose 6-phosphate. alpha-D-Glucose 6-phosphate <=> D-Fructose 6-phosphate (R13199, EC 5.3.1.9). Catalysed by glucose-6-phosphate isomerase: pgi (KR49_02035).
Step 10: alpha-D-Glucose 6-phosphate <=> beta-D-Glucose 6-phosphate (R02739, EC 5.3.1.9). Catalysed by glucose-6-phosphate isomerase: pgi.

Glycolysis, core module involving three-carbon compounds (module M00002, complete in this genome):
Step 1: Glycerone phosphate <=> D-Glyceraldehyde 3-phosphate. Reaction R01015 (KR49_04265), as in step 4 of module M00165.
Step 2: D-Glyceraldehyde 3-phosphate <=> 3-Phospho-D-glyceroyl phosphate. Reaction R01061 (gapA), as in step 3 of module M00165. Alternatively: Reaction R01063 (gapA), as in step 3 of module M00165.
Step 3: 3-Phospho-D-glyceroyl phosphate <=> 3-Phospho-D-glycerate. Reaction R01512 (pgk), as in step 2 of module M00165.
Step 4: 3-Phospho-D-glycerate <=> 2-Phospho-D-glycerate. 2-Phospho-D-glycerate <=> 3-Phospho-D-glycerate (R01518, EC 5.4.2.12). Catalysed by 2,3-bisphosphoglycerate-independent phosphoglycerate mutase: KR49_06160.
Step 5: 2-Phospho-D-glycerate <=> Phosphoenolpyruvate. 2-Phospho-D-glycerate <=> Phosphoenolpyruvate + H2O (R00658, EC 4.2.1.11). Catalysed by enolase 1/2/3: eno (KR49_08020).
Step 6: Phosphoenolpyruvate => Pyruvate. ATP + Pyruvate <=> ADP + Phosphoenolpyruvate (R00200, EC 2.7.1.40). Catalysed by pyruvate kinase: KR49_01815.

Glycine cleavage system (module M00621, complete in this genome):
Step 1: Glycine + Lipoylprotein <=> [Protein]-S8-aminomethyldihydrolipoyllysine + CO2 (R03425, EC 1.4.4.2). Catalysed by glycine cleavage system P protein (glycine dehydrogenase): KR49_08185.
Step 2: [Protein]-S8-aminomethyldihydrolipoyllysine + Tetrahydrofolate <=> Dihydrolipoylprotein + 5,10-Methylenetetrahydrofolate + Ammonia (R04125, EC 2.1.2.10). Catalysed by glycine cleavage system T protein (aminomethyltransferase): KR49_08410.
Step 3: Dihydrolipoylprotein => Lipoylprotein. Dihydrolipoylprotein + NAD+ <=> Lipoylprotein + NADH + H+ (R03815, EC 1.8.1.4). Catalysed by dihydrolipoyl dehydrogenase: KR49_13665.
Step 4: From the substrate of step 2: Glycine + Tetrahydrofolate => Ammonia + 5,10-Methylenetetrahydrofolate. Glycine + Tetrahydrofolate + NAD+ <=> 5,10-Methylenetetrahydrofolate + Ammonia + CO2 + NADH + H+ (R01221, EC 1.4.1.27). Catalysed by glycine cleavage system P protein (glycine dehydrogenase): KR49_08185; dihydrolipoyl dehydrogenase: KR49_13665; glycine cleavage system T protein (aminomethyltransferase): KR49_08410; glycine cleavage system H protein: KR49_08190.

Citrate cycle, first carbon oxidation, oxaloacetate => 2-oxoglutarate (module M00010, complete in this genome):
Step 1: Oxaloacetate + Acetyl-CoA <=> Citrate. Citrate + CoA <=> Acetyl-CoA + H2O + Oxaloacetate (R00351, EC 2.3.3.5). Catalysed by 2-methylcitrate synthase: KR49_07655.
Step 2: Citrate => Isocitrate. Citrate <=> cis-Aconitate + H2O (R01325, EC 4.2.1.3). Catalysed by aconitate hydratase 2 / 2-methylisocitrate dehydratase: KR49_08775. Then: Isocitrate <=> cis-Aconitate + H2O (R01900, EC 4.2.1.3). Catalysed by aconitate hydratase 2 / 2-methylisocitrate dehydratase: KR49_08775. Alternatively: Citrate <=> Isocitrate (R01324, EC 4.2.1.3). Catalysed by aconitate hydratase 2 / 2-methylisocitrate dehydratase: KR49_08775.
Step 3: Isocitrate => 2-Oxoglutarate. Isocitrate + NADP+ <=> Oxalosuccinate + NADPH + H+ (R01899, EC 1.1.1.42). Catalysed by isocitrate dehydrogenase: KR49_09775. Then: Oxalosuccinate <=> 2-Oxoglutarate + CO2 (R00268, EC 1.1.1.42). Catalysed by isocitrate dehydrogenase: KR49_09775. Alternatively: Isocitrate + NADP+ <=> 2-Oxoglutarate + CO2 + NADPH + H+ (R00267, EC 1.1.1.42). Catalysed by isocitrate dehydrogenase: KR49_09775.

Cysteine biosynthesis, serine => cysteine (module M00021, complete in this genome):
Step 1: L-Serine => O-Acetyl-L-serine. L-Serine + Acetyl-CoA <=> O-Acetyl-L-serine + CoA (R00586, EC 2.3.1.30). Catalysed by serine O-acetyltransferase: KR49_09430.
Step 2: O-Acetyl-L-serine + Hydrogen sulfide => L-Cysteine. O-Acetyl-L-serine + Hydrogen sulfide <=> L-Cysteine + Acetate (R00897, EC 2.5.1.47). Catalysed by cysteine synthase: KR49_05200, KR49_07410.

Photorespiration (module M00532, partly present):
Step 1: D-Ribulose 1,5-bisphosphate => 2-Phosphoglycolate + 3-Phospho-D-glycerate. D-Ribulose 1,5-bisphosphate + Oxygen <=> 3-Phospho-D-glycerate + 2-Phosphoglycolate (R03140, EC 4.1.1.39). Catalysed by ribulose-bisphosphate carboxylase large chain: rbcL; ribulose-bisphosphate carboxylase small chain: KR49_12855.
Step 2: 2-Phosphoglycolate => Glycolate. Reaction R01334. No gene is listed for this step.
Step 3: Glycolate + Oxygen => Glyoxylate + Hydrogen peroxide. Reaction R00475. No gene is listed for this step.
Step 4: Hydrogen peroxide => Oxygen. Reaction R00009. No gene is listed for this step.
Step 5: From the product of step 3: Glyoxylate + L-Glutamate => 2-Oxoglutarate + Glycine. Glycine + 2-Oxoglutarate <=> Glyoxylate + L-Glutamate (R00372, EC 2.6.1.44). Catalysed by alanine-glyoxylate transaminase / serine-glyoxylate transaminase / serine-pyruvate transaminase: KR49_02915.
* Alternative to step 5: Glyoxylate => Glycine. L-Alanine + Glyoxylate <=> Pyruvate + Glycine (R00369, EC 2.6.1.44). Catalysed by alanine-glyoxylate transaminase / serine-glyoxylate transaminase / serine-pyruvate transaminase: KR49_02915.
Step 6: Glycine => L-Serine. 5,10-Methylenetetrahydrofolate + Glycine + H2O <=> Tetrahydrofolate + L-Serine (R00945, EC 2.1.2.1). Catalysed by glycine hydroxymethyltransferase: KR49_10240.
Step 7: L-Serine + Glyoxylate <=> Hydroxypyruvate + Glycine (R00588, EC 2.6.1.45). Catalysed by alanine-glyoxylate transaminase / serine-glyoxylate transaminase / serine-pyruvate transaminase: KR49_02915.
Step 8: Hydroxypyruvate => D-Glycerate. Reaction R01388 or R01392. No gene is listed for this step.
Step 9: D-Glycerate => 3-Phospho-D-glycerate. ATP + D-Glycerate <=> ADP + 3-Phospho-D-glycerate (R01514, EC 2.7.1.31). Catalysed by D-glycerate 3-kinase: KR49_02300.
Step 10: From the product of step 7: Glycine => Ammonia. Reaction R01221 (KR49_08185, KR49_13665, KR49_08410, KR49_08190), as in step 4 of module M00621.

Citrate cycle (TCA cycle, Krebs cycle) (module M00009, partly present):
Step 1: Acetyl-CoA + Oxaloacetate <=> Citrate. Reaction R00351 (KR49_07655), as in step 1 of module M00010.
Step 2: Citrate => Isocitrate. Reaction R01325 (KR49_08775), as in step 2 of module M00010. Then: Reaction R01900 (KR49_08775), as in step 2 of module M00010. Alternatively: Reaction R01324 (KR49_08775), as in step 2 of module M00010.
Step 3: Isocitrate => 2-Oxoglutarate. Reaction R01899 (KR49_09775), as in step 3 of module M00010. Then: Reaction R00268 (KR49_09775), as in step 3 of module M00010. Alternatively: Reaction R00267 (KR49_09775), as in step 3 of module M00010.
Step 4: 2-Oxoglutarate + Enzyme N6-(lipoyl)lysine => [Dihydrolipoyllysine-residue succinyltransferase] S-succinyldihydrolipoyllysine. Reaction R00621 then R03316 or R01700. No gene is listed for this step.
Step 5: [Dihydrolipoyllysine-residue succinyltransferase] S-succinyldihydrolipoyllysine => Succinyl-CoA + Enzyme N6-(dihydrolipoyl)lysine. Reaction R02570. No gene is listed for this step.
Step 6: Enzyme N6-(dihydrolipoyl)lysine => Enzyme N6-(lipoyl)lysine. Enzyme N6-(dihydrolipoyl)lysine + NAD+ <=> Enzyme N6-(lipoyl)lysine + NADH + H+ (R07618, EC 1.8.1.4). Catalysed by dihydrolipoyl dehydrogenase: KR49_13665.
Step 7: Succinyl-CoA <=> Succinate. Reaction R00405 or R00432 or R00727 or R10343. No gene is listed for this step.
Step 8: Succinate <=> Fumarate. Quinone + Succinate <=> Hydroquinone + Fumarate (R02164, EC 1.3.5.1). Catalysed by succinate dehydrogenase flavoprotein subunit: sdhA (KR49_05670); succinate dehydrogenase iron-sulfur subunit: KR49_05675; succinate dehydrogenase cytochrome b subunit: KR49_05665.
Step 9: Fumarate <=> (S)-Malate. (S)-Malate <=> Fumarate + H2O (R01082, EC 4.2.1.2). Catalysed by fumarate hydratase, class II: KR49_05405.
Step 10: (S)-Malate => Oxaloacetate. (S)-Malate + Quinone <=> Oxaloacetate + Hydroquinone (R00361, EC 1.1.5.4). Catalysed by malate dehydrogenase (quinone): KR49_13050.

Further reactions:
* Acetyl-CoA => Malonyl-CoA. ATP + Acetyl-CoA + HCO3- <=> ADP + Orthophosphate + Malonyl-CoA (R00742, EC 6.4.1.2). Catalysed by acetyl-CoA carboxylase, biotin carboxylase subunit: KR49_06785; acetyl-CoA carboxylase carboxyl transferase subunit alpha: KR49_12755; acetyl-CoA carboxylase carboxyl transferase subunit beta: KR49_04450; acetyl-CoA carboxylase biotin carboxyl carrier protein: KR49_09070.
* Phosphoenolpyruvate => Oxaloacetate. Orthophosphate + Oxaloacetate <=> H2O + Phosphoenolpyruvate + CO2 (R00345, EC 4.1.1.31). Catalysed by phosphoenolpyruvate carboxylase: KR49_11055.
* alpha-D-Glucose => alpha-D-Glucose 6-phosphate. ATP + alpha-D-Glucose <=> ADP + alpha-D-Glucose 6-phosphate (R01786, EC 2.7.1.2). Catalysed by glucokinase: KR49_00590; glucokinase: KR49_00555.
* Acetate <=> Acetyl phosphate. ATP + Acetate <=> ADP + Acetyl phosphate (R00315, EC 2.7.2.1). Catalysed by acetate kinase: KR49_09720.
* Acetate => Acetyl-CoA. ATP + Acetate + CoA <=> AMP + Diphosphate + Acetyl-CoA (R00235, EC 6.2.1.1). Catalysed by acetyl-CoA synthetase: KR49_03230.
* 10-Formyltetrahydrofolate => 5,10-Methenyltetrahydrofolate. 5,10-Methenyltetrahydrofolate + H2O <=> 10-Formyltetrahydrofolate + H+ (R01655, EC 3.5.4.9). Catalysed by methylenetetrahydrofolate dehydrogenase (NADP+) / methenyltetrahydrofolate cyclohydrolase: KR49_04815.
* 5,10-Methenyltetrahydrofolate => 5,10-Methylenetetrahydrofolate. 5,10-Methylenetetrahydrofolate + NADP+ <=> 5,10-Methenyltetrahydrofolate + NADPH (R01220, EC 1.5.1.5). Catalysed by methylenetetrahydrofolate dehydrogenase (NADP+) / methenyltetrahydrofolate cyclohydrolase: KR49_04815.
* 5,10-Methylenetetrahydrofolate => 5-Methyltetrahydrofolate. 5-Methyltetrahydrofolate + NAD+ <=> 5,10-Methylenetetrahydrofolate + NADH + H+ (R07168, EC 1.5.1.54). Catalysed by methylenetetrahydrofolate reductase (NADH): KR49_07615.
* 2-Dehydro-3-deoxy-6-phospho-D-gluconate <=> D-Glyceraldehyde 3-phosphate + Pyruvate (R05605, EC 4.1.2.14). Catalysed by 2-dehydro-3-deoxyphosphogluconate aldolase / (4S)-4-hydroxy-2-oxoglutarate aldolase: KR49_10500.
* 3-Phospho-D-glycerate => 3-Phosphonooxypyruvate. 3-Phospho-D-glycerate + NAD+ <=> 3-Phosphonooxypyruvate + NADH + H+ (R01513, EC 1.1.1.95). Catalysed by D-3-phosphoglycerate dehydrogenase / 2-oxoglutarate reductase: KR49_06085.
* D-Ribose 5-phosphate <=> 5-Phospho-alpha-D-ribose 1-diphosphate. ATP + D-Ribose 5-phosphate <=> AMP + 5-Phospho-alpha-D-ribose 1-diphosphate (R01049, EC 2.7.6.1). Catalysed by ribose-phosphate pyrophosphokinase: KR49_03460.
* (Z)-But-2-ene-1,2,3-tricarboxylate <=> (2S,3R)-3-Hydroxybutane-1,2,3-tricarboxylate. (2S,3R)-3-Hydroxybutane-1,2,3-tricarboxylate <=> (Z)-But-2-ene-1,2,3-tricarboxylate + H2O (R04425, EC 4.2.1.99). Catalysed by aconitate hydratase 2 / 2-methylisocitrate dehydratase: KR49_08775.
* Pyruvate => Acetyl-CoA. Pyruvate + CoA + NAD+ <=> Acetyl-CoA + CO2 + NADH + H+ (R00209, EC 1.2.1.104). Catalysed by pyruvate dehydrogenase E1 component subunit alpha: KR49_13715; pyruvate dehydrogenase E1 component subunit beta: KR49_03000; dihydrolipoyl dehydrogenase: KR49_13665; pyruvate dehydrogenase E2 component (dihydrolipoyllysine-residue acetyltransferase): KR49_05210.
* 2-Oxoglutarate => Succinyl-CoA. 2-Oxoglutarate + CoA + NAD+ <=> Succinyl-CoA + CO2 + NADH + H+ (R08549, EC 1.2.1.105). Catalysed by dihydrolipoyl dehydrogenase: KR49_13665.
* alpha-D-Glucose 6-phosphate <=> beta-D-Fructose 6-phosphate (R02740, EC 5.3.1.9). Catalysed by glucose-6-phosphate isomerase: pgi.
* L-Serine => Ammonia + Pyruvate. L-Serine <=> Pyruvate + Ammonia (R00220, EC 4.3.1.19). Catalysed by threonine dehydratase: KR49_01840.
* Formamide => Formate + Ammonia. Formamide + H2O <=> Formate + Ammonia (R00524, EC 3.5.1.49). Catalysed by formamidase: amiF (KR49_08520).

Modules complete in this genome:
* Cysteine biosynthesis, serine => cysteine (M00021)
* Citrate cycle, first carbon oxidation, oxaloacetate => 2-oxoglutarate (M00010)
* Glycolysis, core module involving three-carbon compounds (M00002)
* Pentose phosphate pathway (Pentose phosphate cycle) (M00004)
* PRPP biosynthesis, ribose-5P => PRPP (M00005)
* Pentose phosphate pathway, oxidative phase, glucose-6P => ribulose-5P (M00006)
* Pentose phosphate pathway, non-oxidative phase, fructose-6P => ribose-5P (M00007)
* Glycine cleavage system (M00621)
* Pyruvate oxidation, pyruvate => acetyl-CoA (M00307)
* Reductive pentose phosphate cycle (Calvin cycle) (M00165)
